One subsystem of EMBL GEMs Gottschalkia purinilyticum DSM 1384, a genome-scale metabolic model of Gottschalkia purinilyticum DSM 1384: 4 reactions and 5 genes.
The model file names no subsystems; reactions are grouped by the subsystem or pathway that their identifiers have in BiGG, VMH, KEGG or MetaCyc, so a group may be only a fragment of its pathway.

1. DCMP deaminase, EC 3.5.4.12
   DCMP + H+ + H2O <=> DUMP + Ammonium  (cytosol)
   Genes: WP_050354109.1

2. DCTP deaminase, EC 3.5.4.13
   CTP + H+ + H2O => Ammonium + UTP  (cytosol)
   Genes: WP_050355998.1

3. Pyrimidine-nucleoside phosphorylase (cytosine), EC 2.4.2.2
   Cytosine + Alpha-D-Ribose 1-phosphate => Cytidine + Phosphate  (cytosol)
   Genes: WP_050356265.1

4. Uridine kinase (ITP:Uridine), EC 2.7.1.48
   ITP + Uridine => H+ + IDP + UMP  (cytosol)
   Genes: WP_050353877.1 or WP_082154056.1

Genes: WP_050354109.1, WP_050355998.1, WP_050356265.1, WP_050353877.1, WP_082154056.1

Subsystem: Pyrimidine metabolism